1196178.3 (emmamglass/PATHGENN): Phenylalanine, tyrosine and tryptophan biosynthesis
Organism: Listeria monocytogenes serotype 1/2a str. 98-2035
19 reactions and 29 genes.
The model file names no subsystems; reactions are grouped by the subsystem or pathway that their identifiers have in BiGG, VMH, KEGG or MetaCyc, so a group may be only a fragment of its pathway.
Gene identifiers with a prefix, such as lmn:LM5578_2439, appear to be sequence matches in KEGG and can belong to other species.

reaction | equation | compartment | EC | gene rule | PMID
Shikimate 5-Dehydrogenase | Shikimate + NADP ⇌ 3-Dehydroshikimate + NADPH + H+ | cytosol | 1.1.1.25, 1.1.1.282 | lmn:LM5578_2439 or puv:PUV_21100 or lmo:lmo0490 or lmo:lmo1490 | -
3-DEHYDROQUINATE-DEHYDRATASE-RXN | 5-Dehydroquinate ⇌ H2O + 3-Dehydroshikimate | cytosol | 4.2.1.10 | lmo:lmo0491 or puv:PUV_21100 | -
L-Arogenate hydro-lyase (decarboxylating) | Pretyrosine + H+ → H2O + CO2 + L-Phenylalanine | cytosol | 4.2.1.51, 4.2.1.91 | ror:RORB6_24320 or spt:SPA1000 or haa:A5892_18630 or lmr:LMR479A_1629 or mmes:MMSR116_04655 | -
Dahpsyn-Rxn.N | H2O + Phosphoenolpyruvate + D-Erythrose4-phosphate → DAHP + Phosphate | cytosol | 2.5.1.54, 4.1.2.15 | lmo:lmo1600 | -
3-Dehydroquinate-Synthase-Rxn.D | DAHP → Phosphate + 5-Dehydroquinate | cytosol | 4.2.3.4 | lmn:LM5578_2128 | -
ATP:shikimate 3-phosphotransferase | ATP + Shikimate ⇌ ADP + H+ + 3-phosphoshikimate | cytosol | 2.7.1.71 | lmn:LM5578_1949 | -
3-Phosphoshikimate 1-Carboxyvinyltransferase | 3-phosphoshikimate + Phosphoenolpyruvate → Phosphate + 5-O--1-Carboxyvinyl-3-phosphoshikimate | cytosol | 2.5.1.19 | emg:BBD33_02220 or lmom:IJ09_00215 | -
Chorismate Synthase | 5-O--1-Carboxyvinyl-3-phosphoshikimate → Phosphate + Chorismate | cytosol | 4.2.3.5 | lmo:lmo1928 | -
ANS | L-Glutamine + Chorismate → Pyruvate + L-Glutamate + H+ + Anthranilate | cytosol | 4.1.3.27 | lmn:LM5578_1780 or lmn:LM5578_0110 or lmn:LM5578_1779 or sen:SACE_5354 | -
ANPRT | Anthranilate + PRPP → N-5-phosphoribosyl-anthranilate + PPi + H+ | cytosol | 2.4.2.18 | daa:AKL17_1428 or lmn:LM5578_1778 | -
Pra Isomerase | N-5-phosphoribosyl-anthranilate ⇌ 1-(2-carboxyphenylamino)-1-deoxyribulose 5-phosphate | cytosol | 5.3.1.24 | lmo:lmo1629 | -
1-(2-Carboxyphenylamino)-1-deoxy-D-ribulose-5-phosphate | H+ + 1-(2-carboxyphenylamino)-1-deoxyribulose 5-phosphate → H2O + CO2 + Indoleglycerol phosphate | cytosol | 4.1.1.48 | lmn:LM5578_1777 | -
(1S,2R)-1-C-(Indol-3-Yl)Glycerol 3-Phosphate D-Glyceraldehyde-3-Phosphate-Lyase | Indoleglycerol phosphate ⇌ indol + Glyceraldehyde3-phosphate | cytosol | 4.1.2.8, 4.2.1.20 | lmo:lmo1628 or lmo:lmo1627 | -
L-Serine hydro-lyase (adding indoleglycerol-phosphate) | L-Serine + indol → L-Tryptophan + H2O | cytosol | 4.2.1.122, 4.2.1.20 | lmo:lmo1628 or lmo:lmo1627 | -
Chorismate Pyruvate-Lyase (Amino-Accepting; Anthranilate-Forming) | NH3 + Chorismate → H2O + Pyruvate + H+ + Anthranilate | cytosol | 4.1.3.27 | lmn:LM5578_1780 or lmn:LM5578_0110 or lmn:LM5578_1779 or sen:SACE_5354 | -
Chorismate Mutase | Chorismate → Prephenate | cytosol | 5.4.99.5 | lmo:lmo1926 or lmo:lmo1600 | -
Prephenate Dehydratase | H+ + Prephenate → H2O + CO2 + Phenylpyruvate | cytosol | 4.2.1.51, 4.2.1.91 | ror:RORB6_24320 or spt:SPA1000 or haa:A5892_18630 or lmr:LMR479A_1629 or mmes:MMSR116_04655 | -
Prephenate Dehydrogenase | NAD + Prephenate → NADH + CO2 + p-hydroxyphenylpyruvate | cytosol | 1.3.1.12 | lmn:LM5578_2125 | -
L-arogenate:2-oxoglutarate aminotransferase | Oxaloacetate + Pretyrosine ⇌ L-Aspartate + Prephenate | cytosol | 2.6.1.57, 2.6.1.78 | mdv:C5Q96_00430 | -